One subsystem of blankName (bsc-life/mteapy), a genome-scale metabolic model of Homo sapiens: 38 reactions and 12 genes.

1. MAR03170, EC 1.3.8.7, 1.3.8.8, 1.3.8.9, 1.3.99.-
   FAD + heneicosanoyl-CoA → (2E)-heneicosenoyl-CoA + FADH2  (mitochondria)
   Genes: ACADVL or ACADL or ACADM or ACAD9

2. MAR03171, EC 4.2.1.17
   (2E)-heneicosenoyl-CoA + H2O → 3-hydroxyheneicosanoyl-CoA  (mitochondria)
   Genes: HADHA and EHHADH and ECHS1

3. MAR03172, EC 1.1.1.35, 1.1.1.211
   3-hydroxyheneicosanoyl-CoA + NAD+ → 3-oxoheneicosanoyl-CoA + H+ + NADH  (mitochondria)
   Genes: HSD17B10 and HADHA and HADH

4. MAR03173, EC 2.3.1.16, 1.1.1.211
   3-oxoheneicosanoyl-CoA + CoA → acetyl-CoA + nonadecanoyl-CoA  (mitochondria)
   Genes: HADHA and HADHB and ACAA2

5. MAR03174, EC 1.3.8.7, 1.3.8.8, 1.3.8.9, 1.3.99.-
   FAD + nonadecanoyl-CoA → (2E)-nonadecenoyl-CoA + FADH2  (mitochondria)
   Genes: ACADVL or ACADL or ACADM or ACAD9

6. MAR03175, EC 4.2.1.17
   (2E)-nonadecenoyl-CoA + H2O → 3-hydroxynonadecanoyl-CoA  (mitochondria)
   Genes: HADHA and EHHADH and ECHS1

7. MAR03176, EC 1.1.1.35, 1.1.1.211
   3-hydroxynonadecanoyl-CoA + NAD+ → 3-oxononadecanoyl-CoA + H+ + NADH  (mitochondria)
   Genes: HSD17B10 and HADHA and HADH

8. MAR03177, EC 2.3.1.16, 1.1.1.211
   3-oxononadecanoyl-CoA + CoA → acetyl-CoA + heptadecanoyl-CoA  (mitochondria)
   Genes: HADHA and HADHB and ACAA2

9. MAR03178, EC 1.3.8.7, 1.3.8.8, 1.3.8.9, 1.3.99.-
   FAD + heptadecanoyl-CoA → (2E)-heptadecenoyl-CoA + FADH2  (mitochondria)
   Genes: ACADVL or ACADL or ACADM or ACAD9

10. MAR03179, EC 4.2.1.17
   (2E)-heptadecenoyl-CoA + H2O → 3-hydroxyheptadecanoyl-CoA  (mitochondria)
   Genes: HADHA and EHHADH and ECHS1

11. MAR03180, EC 1.1.1.35, 1.1.1.211
   3-hydroxyheptadecanoyl-CoA + NAD+ → 3-oxoheptadecanoyl-CoA + H+ + NADH  (mitochondria)
   Genes: HSD17B10 and HADHA and HADH

12. MAR03181, EC 2.3.1.16, 1.1.1.211
   3-oxoheptadecanoyl-CoA + CoA → acetyl-CoA + pentadecanoyl-CoA  (mitochondria)
   Genes: HADHA and HADHB and ACAA2

13. MAR03182, EC 1.3.8.7, 1.3.8.8, 1.3.8.9, 1.3.99.-
   FAD + pentadecanoyl-CoA → (2E)-pentadecenoyl-CoA + FADH2  (mitochondria)
   Genes: ACADVL or ACADL or ACADM or ACAD9

14. MAR03183, EC 4.2.1.17
   (2E)-pentadecenoyl-CoA + H2O → 3-hydroxypentadecanoyl-CoA  (mitochondria)
   Genes: HADHA and EHHADH and ECHS1

15. MAR03184, EC 1.1.1.35, 1.1.1.211
   3-hydroxypentadecanoyl-CoA + NAD+ → 3-oxopentadecanoyl-CoA + H+ + NADH  (mitochondria)
   Genes: HSD17B10 and HADHA and HADH

16. MAR03185, EC 2.3.1.16, 1.1.1.211
   3-oxopentadecanoyl-CoA + CoA → acetyl-CoA + tridecanoyl-CoA  (mitochondria)
   Genes: HADHA and HADHB and ACAA2

17. MAR03186, EC 1.3.8.7, 1.3.8.8, 1.3.8.9, 1.3.99.-
   FAD + tridecanoyl-CoA → (2E)-tridecenoyl-CoA + FADH2  (mitochondria)
   Genes: ACADVL or ACADL or ACADM or ACAD9

18. MAR03187, EC 4.2.1.17
   (2E)-tridecenoyl-CoA + H2O → 3-hydroxytridecanoyl-CoA  (mitochondria)
   Genes: HADHA and EHHADH and ECHS1

19. MAR03188, EC 1.1.1.35, 1.1.1.211
   3-hydroxytridecanoyl-CoA + NAD+ → 3-oxotridecanoyl-CoA + H+ + NADH  (mitochondria)
   Genes: HSD17B10 and HADHA and HADH

20. MAR03189, EC 2.3.1.16, 1.1.1.211
   3-oxotridecanoyl-CoA + CoA → acetyl-CoA + undecanoyl-CoA  (mitochondria)
   Genes: HADHA and HADHB and ACAA2

21. MAR03190, EC 1.3.8.7, 1.3.99.-
   FAD + undecanoyl-CoA → (2E)-undecenoyl-CoA + FADH2  (mitochondria)
   Genes: ACADM or ACAD9

22. MAR03191, EC 4.2.1.17
   (2E)-undecenoyl-CoA + H2O → 3-hydroxyundecanoyl-CoA  (mitochondria)
   Genes: HADHA and EHHADH and ECHS1

23. MAR03192, EC 1.1.1.35, 1.1.1.211
   3-hydroxyundecanoyl-CoA + NAD+ → 3-oxoundecanoyl-CoA + H+ + NADH  (mitochondria)
   Genes: HSD17B10 and HADHA and HADH

24. MAR03193, EC 2.3.1.16, 1.1.1.211
   3-oxoundecanoyl-CoA + CoA → acetyl-CoA + nonanoyl-CoA  (mitochondria)
   Genes: HADHA and HADHB and ACAA2

25. MAR03194, EC 1.3.8.7, 1.3.99.-
   FAD + nonanoyl-CoA → (2E)-nonenoyl-CoA + FADH2  (mitochondria)
   Genes: ACADM or ACAD9

26. MAR03195, EC 4.2.1.17
   (2E)-nonenoyl-CoA + H2O → 3-hydroxynonanoyl-CoA  (mitochondria)
   Genes: HADHA and EHHADH and ECHS1

27. MAR03196, EC 1.1.1.35, 1.1.1.211
   3-hydroxynonanoyl-CoA + NAD+ → 3-oxononanoyl-CoA + H+ + NADH  (mitochondria)
   Genes: HSD17B10 and HADHA and HADH

28. MAR03197, EC 2.3.1.16, 1.1.1.211
   3-oxononanoyl-CoA + CoA → acetyl-CoA + heptanoyl-CoA  (mitochondria)
   Genes: HADHA and HADHB and ACAA2

29. MAR03198, EC 1.3.8.7, 1.3.99.-
   FAD + heptanoyl-CoA → (2E)-heptenoyl-CoA + FADH2  (mitochondria)
   Genes: ACADM or ACAD9

30. MAR03199, EC 4.2.1.17
   (2E)-heptenoyl-CoA + H2O → 3-hydroxyheptanoyl-CoA  (mitochondria)
   Genes: HADHA and EHHADH and ECHS1

31. MAR03200, EC 1.1.1.35, 1.1.1.211
   3-hydroxyheptanoyl-CoA + NAD+ → 3-oxoheptanoyl-CoA + H+ + NADH  (mitochondria)
   Genes: HSD17B10 and HADHA and HADH

32. MAR03201, EC 2.3.1.16, 1.1.1.211
   3-oxoheptanoyl-CoA + CoA → acetyl-CoA + pentanoyl-CoA  (mitochondria)
   Genes: HADHA and HADHB and ACAA2

33. MAR03202, EC 1.3.8.5
   FAD + pentanoyl-CoA → (2E)-pentenoyl-CoA + FADH2  (mitochondria)
   Genes: ACADSB

34. MAR03203, EC 4.2.1.17
   (2E)-pentenoyl-CoA + H2O → 3-hydroxypentanoyl-CoA  (mitochondria)
   Genes: HADHA and EHHADH and ECHS1

35. MAR03204, EC 1.1.1.35, 1.1.1.211
   3-hydroxypentanoyl-CoA + NAD+ → 3-oxopentanoyl-CoA + H+ + NADH  (mitochondria)
   Genes: HSD17B10 and HADHA and HADH

36. acetyl-CoA:propanoyl-CoA 2-C-acetyltransferase, EC 2.3.1.16, 1.1.1.211
   3-oxopentanoyl-CoA + CoA → acetyl-CoA + propanoyl-CoA  (mitochondria)
   Genes: HADHA and HADHB and ACAA2
   Rhea 30719; KEGG R00927

37. MAR03396
   (10Z)-heptadecenoyl-CoA + 7 CoA + 6 FAD + 7 H2O + 7 NAD+ → 7 acetyl-CoA + 6 FADH2 + 7 H+ + 7 NADH + propanoyl-CoA  (mitochondria)

38. MAR03397
   9-heptadecenoyl-CoA + 7 CoA + 6 FAD + 7 H2O + 7 NAD+ → 7 acetyl-CoA + 6 FADH2 + 7 H+ + 7 NADH + propanoyl-CoA  (mitochondria)

Subsystem: Beta oxidation of odd-chain fatty acids (mitochondrial)